Pathway: Biosynthesis of cofactors - Xanthomonas oryzae pv. oryzicola BLS256 (part 2 of 2)
KEGG pathway xor01240
Organism: Xanthomonas oryzae pv. oryzicola BLS256 (Prokaryotes > Bacteria > other Gammaproteobacteria > Xanthomonas)
The steps and any description are KEGG's general ones. This genome's genes are matched to them by orthology.

Ubiquinone biosynthesis, prokaryotes, chorismate (+ polyprenyl-PP) => ubiquinol (module M00117, partly present):
Step 1: Chorismate <=> 4-Hydroxybenzoate. 4-Hydroxybenzoate + Pyruvate <=> Chorismate (R01302, EC 4.1.3.40). Catalysed by chorismate lyase / 3-hydroxybenzoate synthase: pigB (XOC_0424).
Step 2: 4-Hydroxybenzoate + all-trans-Polyprenyl diphosphate => 4-Hydroxy-3-polyprenylbenzoate. all-trans-Polyprenyl diphosphate + 4-Hydroxybenzoate <=> 4-Hydroxy-3-polyprenylbenzoate + Diphosphate (R05000, EC 2.5.1.39). Catalysed by 4-hydroxybenzoate polyprenyltransferase: ubiA (XOC_4508).
Step 3: 4-Hydroxy-3-polyprenylbenzoate => 2-Polyprenylphenol. Reaction R04985. No gene is listed for this step.
Step 4: 2-Polyprenylphenol => 2-Polyprenyl-6-hydroxyphenol. Reaction R08768. No gene is listed for this step.
Step 5: 2-Polyprenyl-6-hydroxyphenol => 2-Polyprenyl-6-methoxyphenol. 2-Polyprenyl-6-hydroxyphenol + S-Adenosyl-L-methionine <=> 2-Polyprenyl-6-methoxyphenol + S-Adenosyl-L-homocysteine (R08769, EC 2.1.1.222). Catalysed by 2-polyprenyl-6-hydroxyphenyl methylase / 3-demethylubiquinone-9 3-methyltransferase: ubiG (XOC_2125).
Step 6: 2-Polyprenyl-6-methoxyphenol => 2-Methoxy-6-all-trans-polyprenyl-1,4-benzoquinol. 2-Polyprenyl-6-methoxyphenol + Oxygen <=> 2-Methoxy-6-all-trans-polyprenyl-1,4-benzoquinol + H2O (R12658, EC 1.14.13.-). Catalysed by 2-octaprenyl-6-methoxyphenol hydroxylase: ubiH (XOC_0922).
Step 7: 2-Methoxy-6-all-trans-polyprenyl-1,4-benzoquinol => 5-Methoxy-2-methyl-3-(all-trans-polyprenyl)benzene-1,4-diol. S-Adenosyl-L-methionine + 2-Methoxy-6-all-trans-polyprenyl-1,4-benzoquinol <=> S-Adenosyl-L-homocysteine + 5-Methoxy-2-methyl-3-(all-trans-polyprenyl)benzene-1,4-diol (R09737, EC 2.1.1.201). Catalysed by demethylmenaquinone methyltransferase / 2-methoxy-6-polyprenyl-1,4-benzoquinol methylase: XOC_0704.
Step 8: 5-Methoxy-2-methyl-3-(all-trans-polyprenyl)benzene-1,4-diol => 3-Demethylubiquinol. 5-Methoxy-2-methyl-3-(all-trans-polyprenyl)benzene-1,4-diol + Reduced acceptor + Oxygen <=> 3-Demethylubiquinol + Acceptor + H2O (R12067, EC 1.14.99.60). Catalysed by 3-demethoxyubiquinol 3-hydroxylase: XOC_0923; 3-demethoxyubiquinol 3-hydroxylase: XOC_4199.
Step 9: 3-Demethylubiquinol => Ubiquinol. S-Adenosyl-L-methionine + 3-Demethylubiquinol <=> S-Adenosyl-L-homocysteine + Ubiquinol (R12657, EC 2.1.1.64). Catalysed by 2-polyprenyl-6-hydroxyphenyl methylase / 3-demethylubiquinone-9 3-methyltransferase: ubiG.

Cobalamin biosynthesis, cobyrinate a,c-diamide => cobalamin (module M00122, partly present):
Step 1: Cob(II)yrinate a,c diamide => Adenosyl cobyrinate a,c diamide. 2 ATP + 2 Cob(II)yrinate a,c diamide + [Reduced NADPH---hemoprotein reductase] <=> 2 Triphosphate + 2 Adenosyl cobyrinate a,c diamide + [Oxidized NADPH---hemoprotein reductase] (R12184, EC 2.5.1.17). Catalysed by cob(I)alamin adenosyltransferase: XOC_0920; cob(I)alamin adenosyltransferase: cobO (XOC_3397).
Step 2: Adenosyl cobyrinate a,c diamide => Adenosyl cobyrinate hexaamide. Reaction R05225. No gene is listed for this step.
Step 3: Adenosyl cobyrinate hexaamide => Adenosyl cobinamide. Reaction R07302. No gene is listed for this step.
Step 4: Adenosyl cobinamide => Adenosyl cobinamide phosphate. Adenosyl cobinamide + ATP <=> Adenosyl cobinamide phosphate + ADP (R05221, EC 2.7.1.156). Catalysed by adenosylcobinamide kinase / adenosylcobinamide-phosphate guanylyltransferase: XOC_3395. Alternatively: Adenosyl cobinamide + GTP <=> Adenosyl cobinamide phosphate + GDP (R06558, EC 2.7.1.156). Catalysed by adenosylcobinamide kinase / adenosylcobinamide-phosphate guanylyltransferase: XOC_3395.
Step 5: Adenosyl cobinamide phosphate => Adenosine-GDP-cobinamide. Adenosyl cobinamide phosphate + GTP <=> Adenosine-GDP-cobinamide + Diphosphate (R05222, EC 2.7.7.62). Catalysed by adenosylcobinamide kinase / adenosylcobinamide-phosphate guanylyltransferase: XOC_3395.
Step 6: New starting compound: Dimethylbenzimidazole => N1-(5-Phospho-alpha-D-ribosyl)-5,6-dimethylbenzimidazole. Nicotinate D-ribonucleotide + Dimethylbenzimidazole <=> Nicotinate + N1-(5-Phospho-alpha-D-ribosyl)-5,6-dimethylbenzimidazole + H+ (R04148, EC 2.4.2.21). Catalysed by nicotinate-nucleotide--dimethylbenzimidazole phosphoribosyltransferase: XOC_3394.
Step 7: N1-(5-Phospho-alpha-D-ribosyl)-5,6-dimethylbenzimidazole => alpha-Ribazole. N1-(5-Phospho-alpha-D-ribosyl)-5,6-dimethylbenzimidazole + H2O <=> alpha-Ribazole + Orthophosphate (R04594, EC 3.1.3.73). Catalysed by alpha-ribazole phosphatase: XOC_3393.
Step 8: Adenosine-GDP-cobinamide + alpha-Ribazole => Cobamide coenzyme. Cobamide coenzyme + GMP <=> Adenosine-GDP-cobinamide + alpha-Ribazole (R05223, EC 2.7.8.26). Catalysed by adenosylcobinamide-GDP ribazoletransferase: cobS (XOC_3392).

NAD biosynthesis, tryptophan => quinolinate => NAD (module M00912, partly present):
Step 1: L-Tryptophan => L-Formylkynurenine. L-Tryptophan + Oxygen <=> L-Formylkynurenine (R00678, EC 1.13.11.11). Catalysed by tryptophan 2,3-dioxygenase: XOC_0494.
Step 2: L-Formylkynurenine => L-Kynurenine. Reaction R01959. No gene is listed for this step.
Step 3: L-Kynurenine => 3-Hydroxy-L-kynurenine. L-Kynurenine + Oxygen + NADPH + H+ <=> 3-Hydroxy-L-kynurenine + NADP+ + H2O (R01960, EC 1.14.13.9). Catalysed by kynurenine 3-monooxygenase: XOC_1830.
Step 4: 3-Hydroxy-L-kynurenine => 3-Hydroxyanthranilate. 3-Hydroxy-L-kynurenine + H2O <=> 3-Hydroxyanthranilate + L-Alanine (R02668, EC 3.7.1.3). Catalysed by kynureninase: kynU (XOC_1831).
Step 5: 3-Hydroxyanthranilate => 2-Amino-3-carboxymuconate semialdehyde. 3-Hydroxyanthranilate + Oxygen <=> 2-Amino-3-carboxymuconate semialdehyde (R02665, EC 1.13.11.6). Catalysed by 3-hydroxyanthranilate 3,4-dioxygenase: XOC_1833.
Step 6: 2-Amino-3-carboxymuconate semialdehyde => Quinolinate. Quinolinate + H2O <=> 2-Amino-3-carboxymuconate semialdehyde (R04293). Non-enzymatic.
Step 7: Quinolinate => Nicotinate D-ribonucleotide. Nicotinate D-ribonucleotide + Diphosphate + CO2 <=> Quinolinate + 5-Phospho-alpha-D-ribose 1-diphosphate (R03348, EC 2.4.2.19). Catalysed by nicotinate-nucleotide pyrophosphorylase (carboxylating): nadC (XOC_2913).
Step 8: Nicotinate D-ribonucleotide => Deamino-NAD+. ATP + Nicotinate D-ribonucleotide <=> Diphosphate + Deamino-NAD+ (R03005, EC 2.7.7.18). Catalysed by nicotinate-nucleotide adenylyltransferase: nadD (XOC_1669).
Step 9: Deamino-NAD+ => NAD+. ATP + Deamino-NAD+ + L-Glutamine + H2O <=> AMP + Diphosphate + NAD+ + L-Glutamate (R00257, EC 6.3.5.1). Catalysed by NAD+ synthase (glutamine-hydrolysing): XOC_3501.

De novo pyrimidine biosynthesis, glutamine (+ PRPP) => UMP (module M00051, partly present):
Step 1: L-Glutamine => Carbamoyl phosphate. 2 ATP + L-Glutamine + HCO3- + H2O <=> 2 ADP + Orthophosphate + L-Glutamate + Carbamoyl phosphate (R00575, EC 6.3.5.5). Catalysed by carbamoyl-phosphate synthase large subunit: carB (XOC_2253); carbamoyl-phosphate synthase small subunit: carA (XOC_2251).
Step 2: Carbamoyl phosphate => N-Carbamoyl-L-aspartate. Carbamoyl phosphate + L-Aspartate <=> Orthophosphate + N-Carbamoyl-L-aspartate (R01397, EC 2.1.3.2). Catalysed by aspartate carbamoyltransferase catalytic subunit: pyrB (XOC_1497).
Step 3: N-Carbamoyl-L-aspartate => (S)-Dihydroorotate. (S)-Dihydroorotate + H2O <=> N-Carbamoyl-L-aspartate (R01993, EC 3.5.2.3). Catalysed by dihydroorotase: pyrC (XOC_2761).
Step 4: (S)-Dihydroorotate => Orotate. (S)-Dihydroorotate + Quinone <=> Orotate + Hydroquinone (R01868, EC 1.3.5.2). Catalysed by dihydroorotate dehydrogenase: pyrD (XOC_2190).
Step 5: Orotate + 5-Phospho-alpha-D-ribose 1-diphosphate => Orotidine 5'-phosphate. Orotidine 5'-phosphate + Diphosphate <=> Orotate + 5-Phospho-alpha-D-ribose 1-diphosphate (R01870, EC 2.4.2.10). Catalysed by orotate phosphoribosyltransferase: pyrE (XOC_4220).
Step 6: Orotidine 5'-phosphate => UMP. Orotidine 5'-phosphate <=> UMP + CO2 (R00965, EC 4.1.1.23). Catalysed by orotidine-5'-phosphate decarboxylase: pyrF (XOC_4643).

Thiamine biosynthesis, prokaryotes, AIR (+ DXP/tyrosine) => TMP/TPP (module M00127, partly present):
Step 1: Sulfur-carrier protein => Adenylyl-[sulfur-carrier protein]. Reaction R07459. No gene is listed for this step.
Step 2: Adenylyl-[sulfur-carrier protein] => Thiocarboxy-[sulfur-carrier protein]. Reaction R07461. No gene is listed for this step.
Step 3: New starting compound: L-Tyrosine => Iminoglycine. Reaction R10246. No gene is listed for this step.
Step 4: 1-Deoxy-D-xylulose 5-phosphate + Iminoglycine + Thiocarboxy-[sulfur-carrier protein] => 2-[(2R,5Z)-2-Carboxy-4-methylthiazol-5(2H)-ylidene]ethyl phosphate. 1-Deoxy-D-xylulose 5-phosphate + Iminoglycine + Thiocarboxy-[sulfur-carrier protein] <=> 2-[(2R,5Z)-2-Carboxy-4-methylthiazol-5(2H)-ylidene]ethyl phosphate + Sulfur-carrier protein + 2 H2O (R10247, EC 2.8.1.10). Catalysed by thiazole synthase: thiG (XOC_3545).
Step 5: 2-[(2R,5Z)-2-Carboxy-4-methylthiazol-5(2H)-ylidene]ethyl phosphate => 2-(2-Carboxy-4-methylthiazol-5-yl)ethyl phosphate. Reaction R09977. No gene is listed for this step.
Step 6: New starting compound: Aminoimidazole ribotide => 4-Amino-2-methyl-5-(phosphooxymethyl)pyrimidine. Aminoimidazole ribotide + S-Adenosyl-L-methionine <=> 4-Amino-2-methyl-5-(phosphooxymethyl)pyrimidine + 5'-Deoxyadenosine + L-Methionine + Formate + CO (R03472, EC 4.1.99.17). Catalysed by phosphomethylpyrimidine synthase: thiC (XOC_3712).
Step 7: 4-Amino-2-methyl-5-(phosphooxymethyl)pyrimidine => 4-Amino-5-hydroxymethyl-2-methylpyrimidine diphosphate. ATP + 4-Amino-2-methyl-5-(phosphooxymethyl)pyrimidine <=> ADP + 4-Amino-5-hydroxymethyl-2-methylpyrimidine diphosphate (R04509, EC 2.7.4.7). Catalysed by hydroxymethylpyrimidine/phosphomethylpyrimidine kinase: thiD (XOC_2141).
Step 8: 4-Amino-5-hydroxymethyl-2-methylpyrimidine diphosphate + 2-(2-Carboxy-4-methylthiazol-5-yl)ethyl phosphate => Thiamin monophosphate. 4-Amino-5-hydroxymethyl-2-methylpyrimidine diphosphate + 2-(2-Carboxy-4-methylthiazol-5-yl)ethyl phosphate <=> Thiamin monophosphate + Diphosphate + CO2 (R10712, EC 2.5.1.3). Catalysed by thiamine-phosphate pyrophosphorylase: thiE (XOC_3672).
Step 9: Thiamin monophosphate => Thiamin diphosphate. ATP + Thiamin monophosphate <=> ADP + Thiamin diphosphate (R00617, EC 2.7.4.16). Catalysed by thiamine-monophosphate kinase: thiL (XOC_0818).

Pyridoxal phosphate biosynthesis, erythrose-4P => pyridoxal-P (module M00124, partly present):
Step 1: D-Erythrose 4-phosphate <=> 4-Phospho-D-erythronate. Reaction R01825. No gene is listed for this step.
Step 2: 4-Phospho-D-erythronate <=> 2-Oxo-3-hydroxy-4-phosphobutanoate. Reaction R04210. No gene is listed for this step.
Step 3: 2-Oxo-3-hydroxy-4-phosphobutanoate <=> O-Phospho-4-hydroxy-L-threonine. O-Phospho-4-hydroxy-L-threonine + 2-Oxoglutarate <=> 2-Oxo-3-hydroxy-4-phosphobutanoate + L-Glutamate (R05085, EC 2.6.1.52). Catalysed by phosphoserine aminotransferase: serC (XOC_2878).
Step 4: O-Phospho-4-hydroxy-L-threonine => 2-Amino-3-oxo-4-phosphonooxybutyrate. O-Phospho-4-hydroxy-L-threonine + NAD+ <=> 2-Amino-3-oxo-4-phosphonooxybutyrate + NADH + H+ (R05681, EC 1.1.1.262). Catalysed by 4-hydroxythreonine-4-phosphate dehydrogenase: pdxA (XOC_0915).
Step 5: 2-Amino-3-oxo-4-phosphonooxybutyrate => 3-Amino-2-oxopropyl phosphate. 2-Amino-3-oxo-4-phosphonooxybutyrate <=> 3-Amino-2-oxopropyl phosphate + CO2 (R07406, EC 1.1.1.262). Catalysed by 4-hydroxythreonine-4-phosphate dehydrogenase: pdxA.
Step 6: 3-Amino-2-oxopropyl phosphate => Pyridoxine phosphate. 3-Amino-2-oxopropyl phosphate + 1-Deoxy-D-xylulose 5-phosphate <=> Pyridoxine phosphate + Orthophosphate + 2 H2O (R05838, EC 2.6.99.2). Catalysed by pyridoxine 5-phosphate synthase: pdxJ (XOC_0014).
Step 7: Pyridoxine phosphate => Pyridoxal phosphate. Pyridoxine phosphate + Oxygen <=> Hydrogen peroxide + Pyridoxal phosphate (R00278, EC 1.4.3.5). Catalysed by pyridoxamine 5'-phosphate oxidase: pdxH (XOC_1391).

C1-unit interconversion, prokaryotes (module M00140, partly present):
Step 1: Tetrahydrofolate => 5,10-Methylenetetrahydrofolate. 5,10-Methylenetetrahydrofolate + Glycine + H2O <=> Tetrahydrofolate + L-Serine (R00945, EC 2.1.2.1). Catalysed by glycine hydroxymethyltransferase: glyA (XOC_0806).
Step 2: 5,10-Methylenetetrahydrofolate <=> 5,10-Methenyltetrahydrofolate. 5,10-Methylenetetrahydrofolate + NADP+ <=> 5,10-Methenyltetrahydrofolate + NADPH (R01220, EC 1.5.1.5). Catalysed by methylenetetrahydrofolate dehydrogenase (NADP+) / methenyltetrahydrofolate cyclohydrolase: XOC_2681.
Step 3: 5,10-Methenyltetrahydrofolate <=> 10-Formyltetrahydrofolate. 5,10-Methenyltetrahydrofolate + H2O <=> 10-Formyltetrahydrofolate + H+ (R01655, EC 3.5.4.9). Catalysed by methylenetetrahydrofolate dehydrogenase (NADP+) / methenyltetrahydrofolate cyclohydrolase: XOC_2681.
Step 4: 10-Formyltetrahydrofolate => Tetrahydrofolate. Reaction R00943. No gene is listed for this step.

Further reactions:
- 1,4-Dihydroxy-2-naphthoyl-CoA => 1,4-Dihydroxy-2-naphthoate. 1,4-Dihydroxy-2-naphthoyl-CoA + H2O <=> 1,4-Dihydroxy-2-naphthoate + CoA (R07262, EC 3.1.2.28). Catalysed by 1,4-dihydroxy-2-naphthoyl-CoA hydrolase: XOC_0283.
- Demethylmenaquinol => Menaquinol. Demethylmenaquinol + S-Adenosyl-L-methionine <=> Menaquinol + S-Adenosyl-L-homocysteine (R09736, EC 2.1.1.163). Catalysed by demethylmenaquinone methyltransferase / 2-methoxy-6-polyprenyl-1,4-benzoquinol methylase: XOC_0704.
- Coproporphyrin III => Fe-coproporphyrin III. Fe-coproporphyrin III + 2 H+ <=> Coproporphyrin III + Fe2+ (R11329, EC 4.99.1.9). Catalysed by protoporphyrin/coproporphyrin ferrochelatase: hemH.
- D-Glucose 1-phosphate => UDP-glucose. UTP + D-Glucose 1-phosphate <=> Diphosphate + UDP-glucose (R00289, EC 2.7.7.9). Catalysed by UTP--glucose-1-phosphate uridylyltransferase: XOC_2687.
- UDP-glucose => UDP-glucuronate. UDP-glucose + H2O + 2 NAD+ <=> UDP-glucuronate + 2 NADH + 2 H+ (R00286, EC 1.1.1.22). Catalysed by UDPglucose 6-dehydrogenase: XOC_1774.
- L-Gulonate => L-Gulono-1,4-lactone. L-Gulono-1,4-lactone + H2O <=> L-Gulonate (R02933, EC 3.1.1.17). Catalysed by gluconolactonase: XOC_0624, XOC_0939.
- Thiamin monophosphate => Thiamine. Thiamin monophosphate + H2O <=> Thiamine + Orthophosphate (R02135, EC 3.1.3.1). Catalysed by alkaline phosphatase: XOC_1692.
- 3-Aminopropanal => beta-Alanine. 3-Aminopropanal + NAD+ + H2O <=> beta-Alanine + NADH + H+ (R00904, EC 1.2.1.3). Catalysed by aldehyde dehydrogenase (NAD+): XOC_0933.
- 8-Amino-7-(carboxyamino)nonanoate => Dethiobiotin. 8-Amino-7-(carboxyamino)nonanoate + ATP <=> Dethiobiotin + ADP + Orthophosphate (R12934, EC 6.3.3.3). Catalysed by dethiobiotin synthetase: XOC_3884.
- Phylloquinone => Phylloquinol. Phylloquinone + NADH + H+ <=> Phylloquinol + NAD+ (R03816, EC 1.6.5.2). Catalysed by NAD(P)H dehydrogenase (quinone): XOC_0989; NAD(P)H dehydrogenase (quinone): XOC_4348.
- Heme => Heme O. Heme + H2O + trans,trans-Farnesyl diphosphate <=> Heme O + Diphosphate (R07411, EC 2.5.1.141). Catalysed by heme o synthase: cyoE (XOC_0542).
- Heme O => Heme A. Heme O + H2O + 2 Acceptor <=> Heme A + 2 Reduced acceptor (R07412, EC 1.17.99.9). Catalysed by heme a synthase: XOC_0541.
- GTP => 7,8-Dihydroneopterin 3'-triphosphate. GTP + H2O <=> 7,8-Dihydroneopterin 3'-triphosphate + Formate (R00424, EC 3.5.4.16). Catalysed by GTP cyclohydrolase IA: folE; GTP cyclohydrolase IB: XOC_2164.
- 7,8-Dihydroneopterin 3'-triphosphate => 6-Pyruvoyltetrahydropterin. 7,8-Dihydroneopterin 3'-triphosphate <=> 6-Pyruvoyltetrahydropterin + Triphosphate (R04286, EC 4.2.3.12). Catalysed by 6-pyruvoyltetrahydropterin/6-carboxytetrahydropterin synthase: XOC_3882.
- 4-Methyl-5-(2-phosphooxyethyl)thiazole + 4-Amino-5-hydroxymethyl-2-methylpyrimidine diphosphate => Thiamin monophosphate. 4-Amino-5-hydroxymethyl-2-methylpyrimidine diphosphate + 4-Methyl-5-(2-phosphooxyethyl)thiazole <=> Diphosphate + Thiamin monophosphate (R03223, EC 2.5.1.3). Catalysed by thiamine-phosphate pyrophosphorylase: thiE.
- Menaquinone => Menaquinol. Menaquinone + H+ + NADH <=> Menaquinol + NAD+ (R02964, EC 1.6.5.2). Catalysed by NAD(P)H dehydrogenase (quinone): XOC_0989; NAD(P)H dehydrogenase (quinone): XOC_4348.
- NAD+ => NADP+. ATP + NAD+ <=> ADP + NADP+ (R00104, EC 2.7.1.23). Catalysed by NAD+ kinase: XOC_1824.
- Dihydrofolate <=> Folate. Dihydrofolate + NAD+ <=> Folate + NADH + H+ (R02235, EC 1.5.1.3). Catalysed by dihydrofolate reductase: folA.
- Folate => Tetrahydrofolate. Tetrahydrofolate + 2 NAD+ <=> Folate + 2 NADH + 2 H+ (R00937, EC 1.5.1.3). Catalysed by dihydrofolate reductase: folA.
- Tetrahydrofolate <=> THF-L-glutamate. ATP + Tetrahydrofolate + L-Glutamate <=> ADP + Orthophosphate + THF-L-glutamate (R00942, EC 6.3.2.17). Catalysed by dihydrofolate synthase / folylpolyglutamate synthase: XOC_1102.
- Folate => Tetrahydrofolate. Tetrahydrofolate + 2 NADP+ <=> Folate + 2 NADPH + 2 H+ (R00940, EC 1.5.1.3). Catalysed by dihydrofolate reductase: folA.
- Dihydrofolate <=> Folate. Dihydrofolate + NADP+ <=> Folate + NADPH + H+ (R02236, EC 1.5.1.3). Catalysed by dihydrofolate reductase: folA.
- UDP-glucuronate <=> UDP-D-galacturonate (R01385, EC 5.1.3.6). Catalysed by UDP-glucuronate 4-epimerase: XOC_4226.
- 4-Amino-5-hydroxymethyl-2-methylpyrimidine => 4-Amino-2-methyl-5-(phosphooxymethyl)pyrimidine. ATP + 4-Amino-5-hydroxymethyl-2-methylpyrimidine <=> ADP + 4-Amino-2-methyl-5-(phosphooxymethyl)pyrimidine (R03471, EC 2.7.1.49). Catalysed by hydroxymethylpyrimidine/phosphomethylpyrimidine kinase: thiD.
- Enzyme N6-(dihydrolipoyl)lysine <=> Enzyme N6-(lipoyl)lysine. Enzyme N6-(dihydrolipoyl)lysine + NAD+ <=> Enzyme N6-(lipoyl)lysine + NADH + H+ (R07618, EC 1.8.1.4). Catalysed by dihydrolipoyl dehydrogenase: lpdA (XOC_1751), lpdA (XOC_3925).
- Pyridoxal <=> Pyridoxal phosphate. ATP + Pyridoxal <=> ADP + Pyridoxal phosphate (R00174, EC 2.7.1.35). Catalysed by pyridoxine kinase: XOC_1742.
- L-Methionine => S-Adenosyl-L-methionine. Orthophosphate + Diphosphate + S-Adenosyl-L-methionine <=> ATP + L-Methionine + H2O (R00177, EC 2.5.1.6). Catalysed by S-adenosylmethionine synthetase: metK (XOC_0878).
- Nicotinate => Nicotinate D-ribonucleotide. Nicotinate D-ribonucleotide + Diphosphate + ADP + Orthophosphate <=> Nicotinate + 5-Phospho-alpha-D-ribose 1-diphosphate + ATP + H2O + H+ (R01724, EC 6.3.4.21). Catalysed by nicotinate phosphoribosyltransferase: pncB (XOC_3781).
- Cob(I)alamin => Cobamide coenzyme. ATP + Cob(I)alamin <=> Triphosphate + Cobamide coenzyme (R01492, EC 2.5.1.17). Catalysed by cob(I)alamin adenosyltransferase: XOC_0920; cob(I)alamin adenosyltransferase: cobO.
- Biopterin => Tetrahydrobiopterin. Tetrahydrobiopterin + 2 NADP+ <=> Biopterin + 2 NADPH + 2 H+ (R01812, EC 1.5.1.33). Catalysed by pteridine reductase: XOC_0747.
- Pyridoxine <=> Pyridoxine phosphate. ATP + Pyridoxine <=> ADP + Pyridoxine phosphate (R01909, EC 2.7.1.35). Catalysed by pyridoxine kinase: XOC_1742.
- 3-(4-Hydroxyphenyl)pyruvate => Homogentisate. 3-(4-Hydroxyphenyl)pyruvate + Oxygen <=> Homogentisate + CO2 (R02521, EC 1.13.11.27). Catalysed by 4-hydroxyphenylpyruvate dioxygenase: hppD (XOC_0499).
- Biopterin => 7,8-Dihydrobiopterin. 7,8-Dihydrobiopterin + NADP+ <=> Biopterin + NADPH + H+ (R12644, EC 1.5.1.33). Catalysed by pteridine reductase: XOC_0747.
- 7,8-Dihydrobiopterin => Tetrahydrobiopterin. Tetrahydrobiopterin + NADP+ <=> 7,8-Dihydrobiopterin + NADPH + H+ (R11765, EC 1.5.1.3, 1.5.1.33). Catalysed by dihydrofolate reductase: folA; pteridine reductase: XOC_0747.
- THF-polyglutamate <=> THF-polyglutamate. ATP + THF-polyglutamate(n) + L-Glutamate <=> ADP + Orthophosphate + THF-polyglutamate(n+1) (R04241, EC 6.3.2.17). Catalysed by dihydrofolate synthase / folylpolyglutamate synthase: XOC_1102.

Modules complete in this genome:
- Riboflavin biosynthesis, plants and bacteria, GTP => riboflavin/FMN/FAD (M00125)
- Tetrahydrofolate biosynthesis, GTP => THF (M00126)
- Adenine ribonucleotide biosynthesis, IMP => ADP,ATP (M00049)
- Pyrimidine ribonucleotide biosynthesis, UMP => UDP/UTP,CDP/CTP (M00052)
- Glutathione biosynthesis, glutamate => glutathione (M00118)
- Pantothenate biosynthesis, valine/L-aspartate => pantothenate (M00119)
- Coenzyme A biosynthesis, pantothenate => CoA (M00120)
- Heme biosynthesis, plants and bacteria, glutamate => heme (M00121)
- Biotin biosynthesis, pimeloyl-ACP/CoA => biotin (M00123)
- Siroheme biosynthesis, glutamyl-tRNA => siroheme (M00846)
- Lipoic acid biosynthesis, plants and bacteria, octanoyl-ACP => dihydrolipoyl-E2/H (M00881)
- Molybdenum cofactor biosynthesis, GTP => molybdenum cofactor (M00880)
